SRR9205603.asm1 (Gibbons-Lab/2021_microbiome_course_data), a genome-scale metabolic model of an organism or community that the file does not name: subsystems with one or two reactions
The model file names no subsystems; reactions are grouped by the subsystem or pathway that their identifiers have in BiGG, VMH, KEGG or MetaCyc, so a group may be only a fragment of its pathway.

Alternate Carbon
- H+ + L-Lactaldehyde + NADPH <=> 1,3-Propanediol + NADP+ in the cytosol. 1,3-propanediol dehydrogenase, encoded by k141_39_51.

Pantothenate and CoA biosynthesis
- 2-Dehydropantoate <=> 3-Methyl-2-oxobutanoate + Formaldehyde in the cytosol. 2-dehydropantoate formaldehyde-lyase (3-methyl-2-oxobutanoate-forming) (EC 2.1.2.11, 4.1.2.12), encoded by k141_132_17.
- Beta-Alanine + ATP + (R)-Pantoate => AMP + H+ + (R)-Pantothenate + Diphosphate in the cytosol. Pantoate---beta-alanine ligase (EC 6.3.2.1), encoded by k141_140_45.

Ubiquinone and other terpenoid-quinone biosynthesis
- 2-Oxoglutarate + H+ + Isochorismate <=> 2-Succinyl-6-hydroxy-2,4-cyclohexadiene-1-carboxylate + CO2 + Pyruvate in the cytosol. 2 succinyl 6 hydroxy 2 4 cyclohexadiene 1 carboxylate synthase (EC 2.2.1.9, 2.5.1.64, 4.1.1.71, 4.1.3.-, 4.2.99.20), encoded by k141_105_24.
- All-trans-Heptaprenyl diphosphate + Isopentenyl diphosphate => All-trans-Octaprenyl diphosphate + Diphosphate in the cytosol. R05611, encoded by k141_145_49.

Benzoate degradation
- CoA + 3-Oxoadipyl-CoA => Acetyl-CoA + Succinyl-CoA in the cytosol. 3-oxoadipyl-CoA thiolase (EC 2.3.1.16, 2.3.1.174), no gene assigned.
- 4-Carboxymuconolactone + H+ => 5-Oxo-4,5-dihydrofuran-2-acetate + CO2 in the cytosol. 4 carboxymuconolactone decarboxylase (EC 4.1.1.44), encoded by k141_82_32.

Pentose and glucuronate interconversions
- Alpha-L-Arabinan (3 subunits) + 2 H2O => 3 L-Arabinose in the extracellular space. Alpha-N-arabinofuranosidase, encoded by k141_59_84.
- L-Arabinose + H+ + NADPH => L Arabinitol + NADP+ in the cytosol. Arabinose reductase (EC 1.1.1.2, 1.1.1.21), encoded by k141_155_26.

Alternate Carbon, Butanediol Metabolism
- R Acetoin + CoA + NAD+ => Acetaldehyde + Acetyl-CoA + H+ + NADH in the cytosol. Acetoin dehydrogenase, encoded by k141_59_115 and k141_76_27.

aminophosphonate metabolism
- 2-Aminoethylphosphonate + Pyruvate => Phosphonoacetaldehyde + L-Alanine + H+ in the cytosol. 2 aminoethylphosphonate pyruvate transaminase (EC 2.6.1.37), encoded by k141_51_45.
- Phosphonoacetaldehyde + H2O => Acetaldehyde + Phosphate in the cytosol. Phosphonoacetaldehyde hydrolase (EC 3.11.1.1), encoded by k141_146_78 or k141_51_44 or k141_51_45.

Phosphonate and phosphinate metabolism
- 2-Aminoethylphosphonate + Pyruvate <=> L-Alanine + Phosphonoacetaldehyde + H+ in the cytosol. 2 aminoethylphosphonate pyruvate transaminase, encoded by k141_51_45.
- H2O + Phosphonoacetaldehyde => Acetaldehyde + Phosphate in the cytosol. Phosphonoacetaldehyde hydrolase, encoded by k141_51_44.

Coenzymes and prosthetic groups
- 5-amino-1-(5-phospho-D-ribosyl)imidazole + H2O => 4-Amino-5-hydroxymethyl-2-methylpyrimidine + Glycolaldehyde + 0.5 O2 + Phosphate in the cytosol. 4 amino 5 hydroxymethyl 2 methylpyrimidine synthetase, encoded by k141_48_22.
- Dethiobiotin + 2 Sulfur => Biotin + Hydrogen sulfide in the cytosol. Biotin synthase (EC 2.8.1.6), encoded by k141_126_52.

Amino acid metabolism: Cysteine and Methionine metabolism
- O Acetyl L homoserine + Hydrogen sulfide => Acetate + L-Homocysteine + H+ in the cytosol. O-aceytlhomoserine thiol lyase, encoded by k141_86_181.

Purine metabolism (De novo)
- 5-amino-1-(5-phospho-D-ribosyl)imidazole + ATP + CO2 + H2O => 5-amino-1-(5-phospho-D-ribosyl)imidazole-4-carboxylate + ADP + 2 H+ + Phosphate in the cytosol. Phosphoribosylaminoimidazole carboxylase  ATP dependent, encoded by k141_32_35.
- ATP + Glycine + 5-Phospho-beta-D-ribosylamine <=> ADP + N1-(5-Phospho-D-ribosyl)glycinamide + H+ + Phosphate in the cytosol. Phosphoribosylamine---glycine ligase (EC 6.3.4.13), encoded by k141_145_58.

IMP Biosynthesis
- 5-amino-1-(5-phospho-D-ribosyl)imidazole + CO2 <=> 5-amino-1-(5-phospho-D-ribosyl)imidazole-4-carboxylate + H+ in the cytosol. Phosphoribosylaminoimidazole carboxylase (EC 4.1.1.21), encoded by k141_32_35 or (k141_157_13 and k141_32_35).

Glycerolipid metabolism
- D-Glyceraldehyde + H+ + NADPH <=> Glycerol + NADP+ in the cytosol. Alcohol dehydrogenase  glycerol  NADP (EC 1.1.1.2, 1.1.1.21, 1.1.1.372, 1.1.1.72), encoded by k141_100_9 or k141_111_206 or k141_155_26.

Phenylalanine, tyrosine and tryptophan biosynthesis
- Chorismate + Ammonium => Anthranilate + H2O + H+ + Pyruvate in the cytosol. Anthranilate synthase 2 (EC 4.1.3.27), encoded by k141_39_47 or k141_39_48 or (k141_39_47 and k141_39_48).
- NADP+ + Quinate <=> 3-Dehydroquinate + H+ + NADPH in the cytosol. Quinate dehydrogenase  NADP, encoded by k141_140_5.

beta-Alanine metabolism
- L-Carnosine + H2O => Beta-Alanine + L-Histidine in the cytosol. Nalpha-(beta-alanyl)-L-histidine hydrolase IR, encoded by k141_78_2.
- Beta-Alanine + Pyruvate <=> L-Alanine + Malonate semialdehyde in the cytosol. B alanine pyruvate aminotransferase (EC 2.6.1.18), encoded by k141_126_52.

Urea cycle/amino group metabolism
- L-Arginine + H2O => Ornithine + Urea in the cytosol. Arginase (EC 3.5.3.1), encoded by k141_141_315.

Alanine, aspartate and glutamate metabolism
- L-Aspartate + H+ => L-Alanine + CO2 in the cytosol. Aspartate 4-decarboxylase (EC 4.1.1.12), encoded by k141_157_37.

Cell Envelope Biosynthesis, Cellulose Metabolism
- Cellobiose + H2O => 2 D-Glucose in the periplasm. Beta glucosidase  periplasmic, encoded by k141_137_138.

Alternate Carbon and Nitrogen source, Nucleotide Metabolism
- 3-Ureidoisobutyrate + H2O + 2 H+ => L-3-Amino-isobutanoate + CO2 + Ammonium in the cytosol. Beta ureidopropionase, no gene assigned.

ROS Detoxification
- 2 Hydrogen peroxide => 2 H2O + O2 in the cytosol. Catalase (EC 1.11.1.21, 1.11.1.6), encoded by k141_51_97.
- 2 H+ + 2 Superoxide anion => Hydrogen peroxide + O2 in the cytosol. Superoxide dismutase (EC 1.15.1.1), encoded by k141_48_27.

Other function
- Choline + FAD => Betaine aldehyde + FADH2 in the cytosol. Choline dehydrogenase  FAD dependent (EC 1.1.99.1), encoded by k141_111_206.

Alternate Carbon and Nitrogen source, D Amino acids Metabolism
- FAD + H2O + D-Methionine => 2-keto-4-methylthiobutyrate + FADH2 + Ammonium in the cytosol. D Amino acid dehydrogenase  D met, no gene assigned.

Pyrimidine Biosynthesis
- NADH + Orotate + H+ => (S)-Dihydroorotate + NAD+ in the cytosol. Dihydoorotic acid dehydrogenase (EC 1.3.1.14), encoded by k141_42_5.

Alternate Carbon, Ascorbate and Aldarate Metabolism
- 2,5-diketo-D-gluconate + H+ + NADPH => 2-Dehydro-D-gluconate + NADP+ in the cytosol. 2 5 diketo D gluconate reductase, encoded by k141_155_26.

Methionine Salvage
- 2,3-diketo-5-methylthio-1-phosphopentane + H2O => 1,2-Dihydroxy-5-(methylthio)pent-1-en-3-one + Phosphate in the cytosol. Enolase-phosphatase E1 (EC 3.1.3.77), no gene assigned.

Energy Metabolism
- FADH2 + Menaquinone 8 => FAD + Menaquinol 8 in the cytosol. Menaquinone:FAD oxidoreductase, encoded by k141_88_45 or (k141_88_44 and k141_88_45).

Methane metabolism
- Formate + NAD+ => CO2 + NADH in the cytosol. Formate dehydrogenase (EC 1.2.1.2), encoded by k141_141_141 or k141_149_48 or k141_155_3.

Phosphate and sulfur
- Flavin mononucleotide reduced C17H21N4O9P + O2 + Taurine => Aminoacetaldehyde C2H5NO + FMN C17H19N4O9P + H2O + H+ + Sulfite in the cytosol. FMN dependent monooxygenase  taurine, no gene assigned.

Photosynthesis
- 2 Reduced ferredoxin + H+ + NADP+ <=> 2 Oxidized ferredoxin + NADPH in the cytosol. Ferredoxin---NADP+ reductase (EC 1.18.1.2), encoded by k141_39_32.
- H+ + NADPH + 0.5 O2 => H2O + NADP+ in the cytosol. Mehler reaction (EC 1.6.3.2), encoded by k141_135_51.

Cholesterol metabolism
- Farnesyl diphosphate + Isopentenyl diphosphate => Geranylgeranyl diphosphate + Diphosphate in the cytosol. Farnesyltranstransferase (EC 2.5.1.29), encoded by k141_110_5 or k141_111_165 or k141_145_49.

Lysine degradation
- Glutaryl-CoA mitochondria <=> Crotonoyl-CoA + CO2 + H+ in the cytosol. GCDH, no gene assigned.

Vitamin B12 and protoheme metabolism
- Adenosyl cobinamide + GTP <=> Adenosyl cobinamide phosphate + GDP + H+ in the cytosol. GDOCBIK, encoded by k141_146_41.

Glucan Metabolism
- Beta-1,3/1,4-glucan (Barley, n=4, Glc beta1->3,4 Glc) + 3 H2O => 4 D-Glucose in the cytosol. Glucan hydrolysis by beta-1,4- and beta-1,3 glucosidase, encoded by k141_105_10 or k141_137_164.
- Beta-1,3/1,4-glucan (Barley, n=6, Glc beta1->3,4 Glc) + 5 H2O => 6 D-Glucose in the cytosol. Glucan hydrolysis by beta-1,4- and beta-1,3 glucosidase, encoded by k141_105_10 or k141_137_164.

Photorespiration/Glyoxylate Degredation
- Glyoxylate + H+ + NADH + Ammonium => Glycine + H2O + NAD+ in the cytosol. Gylcine dehydrogenase (deamidating), encoded by k141_78_78.

Calvin cycle/Pentose phosphate pathway
- (R)-S-Lactoylglutathione <=> Reduced glutathione + Methylglyoxal in the cytosol. Glyoxalase I; Ni-dependent (EC 4.4.1.5), encoded by k141_78_54.

Glutathione metabolism
- 2 Reduced glutathione + Hydrogen peroxide => Oxidized glutathione + 2 H2O in the extracellular space. Glutathione peroxidase (EC 1.11.1.9), encoded by k141_120_22.
- 2 Reduced glutathione + Hydrogen peroxide => Oxidized glutathione + 2 H2O in the cytosol. Glutathione peridoxase (EC 1.11.1.9), encoded by k141_109_77 or k141_120_22.

Hydrogen production
- H+ + NADPH <=> Hydrogen + NADP+ in the cytosol. Bidirectional [NiFe] Hydrogenase (EC 1.12.1.3, 1.12.1.5), encoded by k141_155_1 and k141_155_3.

Nitrite metabolism
- 2 H+ + Hydroxylamine + NADH <=> H2O + NAD+ + Ammonium in the cytosol. Hydroxylamine reductase (EC 1.7.1.10, 1.7.99.1), encoded by k141_132_6.
- Nitrate + Reduced thioredoxin => H2O + Nitrite + Oxidized thioredoxin in the cytosol. NTRARz, encoded by k141_109_77.

Teichoic acid biosynthesis
- All trans Hexaprenyl diphosphate + Isopentenyl diphosphate => All-trans-Heptaprenyl diphosphate + Diphosphate in the cytosol. Trans-hexaprenyltranstransferase (EC 2.5.1.-), encoded by k141_145_49.

Tyrosine metabolism
- 2-Hydroxyhepta-2-4-dienedioate <=> 2-Oxohept-3-ene-1,7-dioate in the cytosol. 2-hydroxyhepta-2,4-diene-1,7-dioate isomerase, encoded by k141_64_16.
- 2-Oxohept-3-ene-1,7-dioate + H2O => 2,4-Dihydroxyhept-2-enedioate in the cytosol. 2-oxo-hept-3-ene-1,7-dioate hydratase (EC 4.2.1.-), no gene assigned.

Sulfite metabolism
- Mercaptopyruvate + Sulfite => Pyruvate + Thiosulfate in the cytosol. 3-Mercaptopyruvate:Cyanide Sulfurtransferase, no gene assigned.

Aromatic Compounds Degradation, Toluene Pathway
- 4-Hydroxy-2-oxohexanoic acid => Propanal + Pyruvate in the cytosol. 4-hydroxy-2-oxopentanoate aldolase(p-xylene) (EC 4.1.2.n4, 4.1.3.39, 4.1.3.43), encoded by k141_59_46.

Citrate cycle (TCA cycle)
- Isocitrate + NAD+ <=> 2-Oxoglutarate + CO2 + NADH in the cytosol. Isocitrate dehydrogenase (NAD) (EC 1.1.1.286, 1.1.1.41), encoded by k141_146_9.

Fatty acid elongation
- Acetyl-CoA + 20 H+ + 7 Malonyl CoA + 14 NADPH => 7 CO2 + 8 CoA + 6 H2O + Hexadecanoate (n-C16:0) + 14 NADP+ in the cytosol. B-ketoacyl synthetase (palmitate, n-C16:0) (EC 2.3.1.41, 2.3.1.85), encoded by (k141_2_32 and k141_93_25) or (k141_100_23 and k141_111_220 and k141_93_25) or (k141_100_23 and k141_111_220 and k141_121_96 and k141_2_32 and k141_93_25).

Channel-type facilitator
- H+ [extracellular space] + Potassium [cytosol] => H+ [cytosol] + Potassium [extracellular space]. Potassium transport out via proton antiport, encoded by k141_66_57.
- Zinc [extracellular space] => Zinc [cytosol]. Cation Diffusion Facilitator (Cdf) Tcdb:2.A.4.2.3, encoded by k141_125_8 or k141_137_38 or k141_21_70 or k141_95_30.

L-alpha-aminoadipic acid (L-AAA) biosynthesis
- 2-Oxoglutarate + L-Lysine <=> L 2 Aminoadipate 6 semialdehyde + L-Glutamate in the cytosol. R00457, no gene assigned.

Laminarine Metabolism
- H2O + Laminaribiose => 2 D-Glucose in the cytosol. Laminaribiase, encoded by k141_105_10 or k141_137_164.

Membrane Metabolism
- ATP + (R)-3-Hydroxybutanoate + 2 L-Lysine + 2 NADP+ + 3.5 O2 + Octanoyl-CoA (n-C8:0CoA) + Salicylate + L-Serine => ADP + Carboxymycobactin T (R=8 carbon, final carbon is carboxyl group) + CO2 + CoA + 5 H2O + 2 H+ + 2 NADPH + Phosphate in the cytosol. MCBTS3, encoded by k141_100_23.

Cofactor and Prosthetic Group Biosynthesis, Terpenoid backbone biosynthesis
- 2-C-methyl-D-erythritol 4-phosphate + CTP + H+ => 4-(cytidine 5'-diphospho)-2-C-methyl-D-erythritol + Diphosphate in the cytosol. 2-C-methyl-D-erythritol 4-phosphate cytidylyltransferase, encoded by k141_150_23.

Cell Wall/Membrane/Envelope Metabolism
- H2O + 1D-myo-Inositol 1-phosphate => Myo-Inositol + Phosphate in the cytosol. Myo-inositol 1-phosphatase, encoded by k141_109_42.
- Phosphoenolpyruvate + UDP-N-acetyl-D-glucosamine => Phosphate + UDP-N-acetyl-3-O-(1-carboxyvinyl)-D-glucosamine in the cytosol. UDP-N-acetylglucosamine 1-carboxyvinyltransferase, encoded by k141_51_37.

Cofactor biosynthesis: Folate biosynthesis
- 2 H+ + 5,10-Methylenetetrahydrofolate + NADPH => 5-Methyltetrahydrofolate + NADP+ in the cytosol. 5, 10 methylenetetrahydrofolate reductase NADPH (EC 1.5.1.20), encoded by k141_111_256 or k141_59_199.

Respiratory chain
- 3 H+ [cytosol] + Menaquinone 6 [cytosol] + NADPH [cytosol] => 2 H+ [extracellular space] + Menaquinol 6 [cytosol] + NADP+ [cytosol]. NDH 1, encoded by k141_155_2 and k141_66_55 and k141_66_57 and k141_66_61 and k141_66_63 and k141_66_64.

Other
- H+ + Ammonia <=> Ammonium in the cytosol. Ammomnium proton dissociation, spontaneous (no gene).

Biomass and maintenance functions
- ATP + H2O => ADP + H+ + Phosphate in the cytosol. Nucleoside-triphosphatase (ATP) (EC 3.6.1.15, 3.6.1.3, 3.6.1.5, 3.6.1.8, 3.6.3.1, 3.6.3.10, 3.6.3.11, 3.6.3.12, 3.6.3.14, 3.6.3.15, 3.6.3.16, 3.6.3.17, 3.6.3.18, 3.6.3.19, 3.6.3.2, 3.6.3.20, 3.6.3.21, 3.6.3.22, 3.6.3.23, 3.6.3.24, 3.6.3.25, 3.6.3.26, 3.6.3.27, 3.6.3.28, 3.6.3.29, 3.6.3.3, 3.6.3.30, 3.6.3.31, 3.6.3.32, 3.6.3.33, 3.6.3.34, 3.6.3.35, 3.6.3.36, 3.6.3.37, 3.6.3.38, 3.6.3.39, 3.6.3.4, 3.6.3.40, 3.6.3.41, 3.6.3.42, 3.6.3.43, 3.6.3.44, 3.6.3.46, 3.6.3.47, 3.6.3.48, 3.6.3.49, 3.6.3.5, 3.6.3.50, 3.6.3.51, 3.6.3.52, 3.6.3.53, 3.6.3.54, 3.6.3.6, 3.6.3.7, 3.6.3.8, 3.6.3.9, 3.6.4.1, 3.6.4.10, 3.6.4.11, 3.6.4.12, 3.6.4.13, 3.6.4.2, 3.6.4.3, 3.6.4.4, 3.6.4.5, 3.6.4.6, 3.6.4.7, 3.6.4.8, 3.6.4.9), encoded by k141_7_3 or k141_86_102.
- ATP + H2O => ADP + H+ + Phosphate in the cytosol. ATP maintenance requirement (EC 3.6.1.15, 3.6.1.3, 3.6.1.5), no gene assigned.

Aromatic Acid Breakdown
- 5-Carboxy-2-oxohept-3-enedioate + H+ => 2-Hydroxyhepta-2-4-dienedioate + CO2 in the cytosol. OPET decarboxylase, encoded by k141_64_16.

Gluconeogenesis
- H+ + Lipoamide + Pyruvate => S-Acetyldihydrolipoamide + CO2 in the cytosol. Pyruvate dehydrogenase (lipoamide) (EC 1.2.4.1), encoded by k141_59_116.
- S-Acetyldihydrolipoamide + CoA <=> Acetyl-CoA + Dihydrolipoamide in the cytosol. Pyruvate dehydrogenase (dihydrolipoamide) reversible (EC 2.3.1.12, 2.3.1.168), encoded by k141_59_116.

Vitamin B6 metabolism
- Pyridoxamine + Pyruvate <=> L-Alanine + Pyridoxal in the cytosol. Pyridoxamine-pyruvic transaminase, no gene assigned.
- O2 + Pyridoxine => Hydrogen peroxide + Pyridoxal in the cytosol. Pyridoxine oxidase (EC 1.1.3.12, 1.4.3.5), encoded by k141_78_57.

Phenylalanine metabolism
- H2O + O2 + Phenethylamine => Hydrogen peroxide + Ammonium + Phenylacetaldehyde in the cytosol. Phenethylamine oxidase (EC 1.4.3.21, 1.4.3.22, 1.4.3.4, 1.4.3.6), no gene assigned.

Inorganic polyphosphates metabolism
- 47 GDP + Polyphosphate 50 => 47 GTP + Inorganic triphosphate in the cytosol. Polyphosphate utilization  GDP dependent, encoded by k141_39_58.
- 47 ATP + Inorganic triphosphate <=> 47 ADP + Polyphosphate 50 in the cytosol. Polyphosphate kinase  PolyP synthesis, encoded by k141_39_58.

CoA Biosynthesis
- D-4'-Phosphopantothenate + ATP + L-Cysteine => N-((R)-4-Phosphopantothenoyl)-L-cysteine + AMP + H+ + Diphosphate in the cytosol. 4'-Phosphopantothenate:L-cysteine ligase (EC 6.3.2.5), encoded by k141_82_6.

Translation
- Alpha-D-Ribose 5-phosphate + Uracil => H2O + Pseudouridine 5 phosphate in the cytosol. Pseudouridylate synthase, encoded by k141_111_77.

Pyridoxine Metabolism
- 2 Hydrogen peroxide + Pyridoxamine => 2 H2O + Ammonium + 0.5 O2 + Pyridoxal in the cytosol. Pyridoxal oxidase (EC 1.4.3.5), encoded by k141_78_57.

Raffinose Metabolism
- H2O + Raffinose => D-Fructose + Melibiose in the cytosol. Raffinose hydrolyzing enzyme (EC 3.2.1.26), encoded by k141_88_16.

FUM transport
- Fumarate [extracellular space] + Succinate [cytosol] <=> Fumarate [cytosol] + Succinate [extracellular space]. Succinate:fumarate antiporter, encoded by k141_37_19.

Thiamin Biosynthesis
- L-Cysteine + 1-deoxy-D-xylulose + L-Tyrosine => 4-Hydroxy-benzyl alcohol + 4-Methyl-5-(2-hydroxyethyl)-thiazole + CO2 + H2O + 2 H+ + Ammonium + Pyruvate in the cytosol. THZSN, encoded by k141_48_20.

Tryptophan metabolism
- 2-Oxoglutarate + L-Tryptophan <=> L-Glutamate + Indolepyruvate in the cytosol. Tryptophan transaminase (EC 2.6.1.27), encoded by k141_111_87 or k141_135_59 or k141_150_11 or k141_86_173 or k141_86_200.

Aminosugar metabolism
- H2O + UDP-N-acetyl-D-glucosamine <=> N-Acetyl-D-mannosamine + H+ + UDP in the cytosol. UDP-N-acetyl-D-glucosamine 2-epimerase (Hydrolysis) (EC 3.2.1.183, 5.1.3.14, 5.1.3.7), encoded by k141_0_19 or k141_141_188 or k141_141_92.
- UDP-N-acetyl-D-glucosamine <=> UDP-N-acetyl-D-galactosamine in the cytosol. UDP-N-acetylglucosamine 4-epimerase (EC 5.1.3.2, 5.1.3.7), encoded by k141_141_188 or k141_149_88 or k141_162_16.